modelPP_Amylase (edkerk/pcSecYeastSpecies): Reactions with no subsystem (part 98 of 129)
Organism: Komagataella phaffii GS115
18092 reactions and 849 genes.

15700. r_PAS_chr2-2_0283_peptide_translation
   614 H2O + 307 ATP + 307 GTP + 10 L-Tyrosyl-tRNA(Tyr) + 9 L-Alanyl-tRNA(Ala) + 6 L-Arginyl-tRNA(Arg) + L-Asparaginyl-tRNA(Asn) + 2 L-Cysteinyl-tRNA(Cys) + 4 L-Glutaminyl-tRNA(Gln) + 15 Glycyl-tRNA(Gly) + 6 L-Histidyl-tRNA(His) + 14 L-Isoleucyl-tRNA(Ile) + 15 L-Leucyl-tRNA(Leu) + 10 L-Lysine-tRNA (Lys) + 4 L-Methionyl-tRNA (Met) + 4 L-Phenylalanyl-tRNA(Phe) + 11 L-Prolyl-tRNA(Pro) + 9 L-Seryl-tRNA(Ser) + 8 L-Threonyl-tRNA(Thr) + 2 L-Tryptophanyl-tRNA(Trp) + 16 L-Valyl-tRNA(Val) + 4 L-Aspartyl-tRNA(Asp) + 3 L-Glutamyl-tRNA(Glu) -> 614 H+ + 614 Phosphate + 307 ADP + 307 GDP + 10 tRNA(Tyr) + 9 tRNA(Ala) + 6 tRNA(Arg) + tRNA(Asn) + 2 tRNA(Cys) + 4 tRNA(Gln) + 15 tRNA(Gly) + 6 tRNA(His) + 14 tRNA(Ile) + 15 tRNA(Leu) + 10 tRNA(Lys) + 4 tRNA(Met) + 4 tRNA(Phe) + 11 tRNA(Pro) + 9 tRNA(Ser) + 8 tRNA(Thr) + 2 tRNA(Trp) + 16 tRNA(Val) + 4 tRNA(Asp) + 3 tRNA (Glu) + PAS_chr2-2_0283_peptide  (cytoplasm)

15701. r_PAS_chr2-2_0286_peptide_translation
   3070 H2O + 1535 ATP + 1535 GTP + 32 L-Tyrosyl-tRNA(Tyr) + 46 L-Alanyl-tRNA(Ala) + 37 L-Arginyl-tRNA(Arg) + 38 L-Asparaginyl-tRNA(Asn) + 16 L-Cysteinyl-tRNA(Cys) + 20 L-Glutaminyl-tRNA(Gln) + 37 Glycyl-tRNA(Gly) + 17 L-Histidyl-tRNA(His) + 47 L-Isoleucyl-tRNA(Ile) + 82 L-Leucyl-tRNA(Leu) + 54 L-Lysine-tRNA (Lys) + 18 L-Methionyl-tRNA (Met) + 37 L-Phenylalanyl-tRNA(Phe) + 37 L-Prolyl-tRNA(Pro) + 63 L-Seryl-tRNA(Ser) + 38 L-Threonyl-tRNA(Thr) + 18 L-Tryptophanyl-tRNA(Trp) + 53 L-Valyl-tRNA(Val) + 36 L-Aspartyl-tRNA(Asp) + 41 L-Glutamyl-tRNA(Glu) -> 3070 H+ + 3070 Phosphate + 1535 ADP + 1535 GDP + 32 tRNA(Tyr) + 46 tRNA(Ala) + 37 tRNA(Arg) + 38 tRNA(Asn) + 16 tRNA(Cys) + 20 tRNA(Gln) + 37 tRNA(Gly) + 17 tRNA(His) + 47 tRNA(Ile) + 82 tRNA(Leu) + 54 tRNA(Lys) + 18 tRNA(Met) + 37 tRNA(Phe) + 37 tRNA(Pro) + 63 tRNA(Ser) + 38 tRNA(Thr) + 18 tRNA(Trp) + 53 tRNA(Val) + 36 tRNA(Asp) + 41 tRNA (Glu) + PAS_chr2-2_0286_peptide  (cytoplasm)

15702. r_PAS_chr2-2_0288_peptide_translation
   1314 H2O + 657 ATP + 657 GTP + 10 L-Tyrosyl-tRNA(Tyr) + 33 L-Alanyl-tRNA(Ala) + 10 L-Arginyl-tRNA(Arg) + 14 L-Asparaginyl-tRNA(Asn) + 3 L-Cysteinyl-tRNA(Cys) + 5 L-Glutaminyl-tRNA(Gln) + 28 Glycyl-tRNA(Gly) + 9 L-Histidyl-tRNA(His) + 22 L-Isoleucyl-tRNA(Ile) + 31 L-Leucyl-tRNA(Leu) + 20 L-Lysine-tRNA (Lys) + 8 L-Methionyl-tRNA (Met) + 12 L-Phenylalanyl-tRNA(Phe) + 18 L-Prolyl-tRNA(Pro) + 19 L-Seryl-tRNA(Ser) + 17 L-Threonyl-tRNA(Thr) + 4 L-Tryptophanyl-tRNA(Trp) + 23 L-Valyl-tRNA(Val) + 21 L-Aspartyl-tRNA(Asp) + 21 L-Glutamyl-tRNA(Glu) -> 1314 H+ + 1314 Phosphate + 657 ADP + 657 GDP + 10 tRNA(Tyr) + 33 tRNA(Ala) + 10 tRNA(Arg) + 14 tRNA(Asn) + 3 tRNA(Cys) + 5 tRNA(Gln) + 28 tRNA(Gly) + 9 tRNA(His) + 22 tRNA(Ile) + 31 tRNA(Leu) + 20 tRNA(Lys) + 8 tRNA(Met) + 12 tRNA(Phe) + 18 tRNA(Pro) + 19 tRNA(Ser) + 17 tRNA(Thr) + 4 tRNA(Trp) + 23 tRNA(Val) + 21 tRNA(Asp) + 21 tRNA (Glu) + PAS_chr2-2_0288_peptide  (cytoplasm)

15703. r_PAS_chr2-2_0290_peptide_translation
   1102 H2O + 551 ATP + 551 GTP + 7 L-Tyrosyl-tRNA(Tyr) + 17 L-Alanyl-tRNA(Ala) + 16 L-Arginyl-tRNA(Arg) + 12 L-Asparaginyl-tRNA(Asn) + 5 L-Cysteinyl-tRNA(Cys) + 15 L-Glutaminyl-tRNA(Gln) + 13 Glycyl-tRNA(Gly) + 6 L-Histidyl-tRNA(His) + 12 L-Isoleucyl-tRNA(Ile) + 14 L-Leucyl-tRNA(Leu) + 22 L-Lysine-tRNA (Lys) + 6 L-Methionyl-tRNA (Met) + 8 L-Phenylalanyl-tRNA(Phe) + 22 L-Prolyl-tRNA(Pro) + 32 L-Seryl-tRNA(Ser) + 7 L-Threonyl-tRNA(Thr) + 11 L-Tryptophanyl-tRNA(Trp) + 15 L-Valyl-tRNA(Val) + 16 L-Aspartyl-tRNA(Asp) + 19 L-Glutamyl-tRNA(Glu) -> 1102 H+ + 1102 Phosphate + 551 ADP + 551 GDP + 7 tRNA(Tyr) + 17 tRNA(Ala) + 16 tRNA(Arg) + 12 tRNA(Asn) + 5 tRNA(Cys) + 15 tRNA(Gln) + 13 tRNA(Gly) + 6 tRNA(His) + 12 tRNA(Ile) + 14 tRNA(Leu) + 22 tRNA(Lys) + 6 tRNA(Met) + 8 tRNA(Phe) + 22 tRNA(Pro) + 32 tRNA(Ser) + 7 tRNA(Thr) + 11 tRNA(Trp) + 15 tRNA(Val) + 16 tRNA(Asp) + 19 tRNA (Glu) + PAS_chr2-2_0290_peptide  (cytoplasm)

15704. r_PAS_chr2-2_0293_peptide_translation
   1110 H2O + 555 ATP + 555 GTP + 9 L-Tyrosyl-tRNA(Tyr) + 19 L-Alanyl-tRNA(Ala) + 14 L-Arginyl-tRNA(Arg) + 13 L-Asparaginyl-tRNA(Asn) + 3 L-Cysteinyl-tRNA(Cys) + 10 L-Glutaminyl-tRNA(Gln) + 16 Glycyl-tRNA(Gly) + 7 L-Histidyl-tRNA(His) + 5 L-Isoleucyl-tRNA(Ile) + 21 L-Leucyl-tRNA(Leu) + 20 L-Lysine-tRNA (Lys) + 9 L-Methionyl-tRNA (Met) + 11 L-Phenylalanyl-tRNA(Phe) + 23 L-Prolyl-tRNA(Pro) + 21 L-Seryl-tRNA(Ser) + 14 L-Threonyl-tRNA(Thr) + 9 L-Tryptophanyl-tRNA(Trp) + 16 L-Valyl-tRNA(Val) + 21 L-Aspartyl-tRNA(Asp) + 16 L-Glutamyl-tRNA(Glu) -> 1110 H+ + 1110 Phosphate + 555 ADP + 555 GDP + 9 tRNA(Tyr) + 19 tRNA(Ala) + 14 tRNA(Arg) + 13 tRNA(Asn) + 3 tRNA(Cys) + 10 tRNA(Gln) + 16 tRNA(Gly) + 7 tRNA(His) + 5 tRNA(Ile) + 21 tRNA(Leu) + 20 tRNA(Lys) + 9 tRNA(Met) + 11 tRNA(Phe) + 23 tRNA(Pro) + 21 tRNA(Ser) + 14 tRNA(Thr) + 9 tRNA(Trp) + 16 tRNA(Val) + 21 tRNA(Asp) + 16 tRNA (Glu) + PAS_chr2-2_0293_peptide  (cytoplasm)

15705. r_PAS_chr2-2_0294_peptide_translation
   1590 H2O + 795 ATP + 795 GTP + 21 L-Tyrosyl-tRNA(Tyr) + 34 L-Alanyl-tRNA(Ala) + 21 L-Arginyl-tRNA(Arg) + 15 L-Asparaginyl-tRNA(Asn) + 6 L-Cysteinyl-tRNA(Cys) + 15 L-Glutaminyl-tRNA(Gln) + 37 Glycyl-tRNA(Gly) + 6 L-Histidyl-tRNA(His) + 15 L-Isoleucyl-tRNA(Ile) + 25 L-Leucyl-tRNA(Leu) + 27 L-Lysine-tRNA (Lys) + 19 L-Methionyl-tRNA (Met) + 17 L-Phenylalanyl-tRNA(Phe) + 15 L-Prolyl-tRNA(Pro) + 30 L-Seryl-tRNA(Ser) + 20 L-Threonyl-tRNA(Thr) + 3 L-Tryptophanyl-tRNA(Trp) + 25 L-Valyl-tRNA(Val) + 14 L-Aspartyl-tRNA(Asp) + 32 L-Glutamyl-tRNA(Glu) -> 1590 H+ + 1590 Phosphate + 795 ADP + 795 GDP + 21 tRNA(Tyr) + 34 tRNA(Ala) + 21 tRNA(Arg) + 15 tRNA(Asn) + 6 tRNA(Cys) + 15 tRNA(Gln) + 37 tRNA(Gly) + 6 tRNA(His) + 15 tRNA(Ile) + 25 tRNA(Leu) + 27 tRNA(Lys) + 19 tRNA(Met) + 17 tRNA(Phe) + 15 tRNA(Pro) + 30 tRNA(Ser) + 20 tRNA(Thr) + 3 tRNA(Trp) + 25 tRNA(Val) + 14 tRNA(Asp) + 32 tRNA (Glu) + PAS_chr2-2_0294_peptide  (cytoplasm)

15706. r_PAS_chr2-2_0302_peptide_translation
   3106 H2O + 1553 ATP + 1553 GTP + 20 L-Tyrosyl-tRNA(Tyr) + 42 L-Alanyl-tRNA(Ala) + 35 L-Arginyl-tRNA(Arg) + 43 L-Asparaginyl-tRNA(Asn) + 7 L-Cysteinyl-tRNA(Cys) + 26 L-Glutaminyl-tRNA(Gln) + 46 Glycyl-tRNA(Gly) + 24 L-Histidyl-tRNA(His) + 66 L-Isoleucyl-tRNA(Ile) + 69 L-Leucyl-tRNA(Leu) + 47 L-Lysine-tRNA (Lys) + 10 L-Methionyl-tRNA (Met) + 36 L-Phenylalanyl-tRNA(Phe) + 31 L-Prolyl-tRNA(Pro) + 70 L-Seryl-tRNA(Ser) + 46 L-Threonyl-tRNA(Thr) + 3 L-Tryptophanyl-tRNA(Trp) + 57 L-Valyl-tRNA(Val) + 45 L-Aspartyl-tRNA(Asp) + 53 L-Glutamyl-tRNA(Glu) -> 3106 H+ + 3106 Phosphate + 1553 ADP + 1553 GDP + 20 tRNA(Tyr) + 42 tRNA(Ala) + 35 tRNA(Arg) + 43 tRNA(Asn) + 7 tRNA(Cys) + 26 tRNA(Gln) + 46 tRNA(Gly) + 24 tRNA(His) + 66 tRNA(Ile) + 69 tRNA(Leu) + 47 tRNA(Lys) + 10 tRNA(Met) + 36 tRNA(Phe) + 31 tRNA(Pro) + 70 tRNA(Ser) + 46 tRNA(Thr) + 3 tRNA(Trp) + 57 tRNA(Val) + 45 tRNA(Asp) + 53 tRNA (Glu) + PAS_chr2-2_0302_peptide  (cytoplasm)

15707. r_PAS_chr2-2_0303_peptide_translation
   1858 H2O + 929 ATP + 929 GTP + 10 L-Tyrosyl-tRNA(Tyr) + 30 L-Alanyl-tRNA(Ala) + 23 L-Arginyl-tRNA(Arg) + 22 L-Asparaginyl-tRNA(Asn) + 2 L-Cysteinyl-tRNA(Cys) + 15 L-Glutaminyl-tRNA(Gln) + 36 Glycyl-tRNA(Gly) + 10 L-Histidyl-tRNA(His) + 24 L-Isoleucyl-tRNA(Ile) + 54 L-Leucyl-tRNA(Leu) + 19 L-Lysine-tRNA (Lys) + 11 L-Methionyl-tRNA (Met) + 20 L-Phenylalanyl-tRNA(Phe) + 25 L-Prolyl-tRNA(Pro) + 39 L-Seryl-tRNA(Ser) + 33 L-Threonyl-tRNA(Thr) + 8 L-Tryptophanyl-tRNA(Trp) + 33 L-Valyl-tRNA(Val) + 24 L-Aspartyl-tRNA(Asp) + 26 L-Glutamyl-tRNA(Glu) -> 1858 H+ + 1858 Phosphate + 929 ADP + 929 GDP + 10 tRNA(Tyr) + 30 tRNA(Ala) + 23 tRNA(Arg) + 22 tRNA(Asn) + 2 tRNA(Cys) + 15 tRNA(Gln) + 36 tRNA(Gly) + 10 tRNA(His) + 24 tRNA(Ile) + 54 tRNA(Leu) + 19 tRNA(Lys) + 11 tRNA(Met) + 20 tRNA(Phe) + 25 tRNA(Pro) + 39 tRNA(Ser) + 33 tRNA(Thr) + 8 tRNA(Trp) + 33 tRNA(Val) + 24 tRNA(Asp) + 26 tRNA (Glu) + PAS_chr2-2_0303_peptide  (cytoplasm)

15708. r_PAS_chr2-2_0309_peptide_translation
   586 H2O + 293 ATP + 293 GTP + 7 L-Tyrosyl-tRNA(Tyr) + 6 L-Alanyl-tRNA(Ala) + 5 L-Arginyl-tRNA(Arg) + 8 L-Asparaginyl-tRNA(Asn) + L-Cysteinyl-tRNA(Cys) + 3 L-Glutaminyl-tRNA(Gln) + 9 Glycyl-tRNA(Gly) + 9 L-Isoleucyl-tRNA(Ile) + 15 L-Leucyl-tRNA(Leu) + 10 L-Lysine-tRNA (Lys) + 5 L-Methionyl-tRNA (Met) + 7 L-Phenylalanyl-tRNA(Phe) + 4 L-Prolyl-tRNA(Pro) + 16 L-Seryl-tRNA(Ser) + 9 L-Threonyl-tRNA(Thr) + L-Tryptophanyl-tRNA(Trp) + 9 L-Valyl-tRNA(Val) + 15 L-Aspartyl-tRNA(Asp) + 7 L-Glutamyl-tRNA(Glu) -> 586 H+ + 586 Phosphate + 293 ADP + 293 GDP + 7 tRNA(Tyr) + 6 tRNA(Ala) + 5 tRNA(Arg) + 8 tRNA(Asn) + tRNA(Cys) + 3 tRNA(Gln) + 9 tRNA(Gly) + 9 tRNA(Ile) + 15 tRNA(Leu) + 10 tRNA(Lys) + 5 tRNA(Met) + 7 tRNA(Phe) + 4 tRNA(Pro) + 16 tRNA(Ser) + 9 tRNA(Thr) + tRNA(Trp) + 9 tRNA(Val) + 15 tRNA(Asp) + 7 tRNA (Glu) + PAS_chr2-2_0309_peptide  (cytoplasm)

15709. r_PAS_chr2-2_0311_peptide_translation
   686 H2O + 343 ATP + 343 GTP + 8 L-Tyrosyl-tRNA(Tyr) + 2 L-Alanyl-tRNA(Ala) + 8 L-Arginyl-tRNA(Arg) + 12 L-Asparaginyl-tRNA(Asn) + 7 L-Cysteinyl-tRNA(Cys) + 6 L-Glutaminyl-tRNA(Gln) + 13 Glycyl-tRNA(Gly) + 6 L-Histidyl-tRNA(His) + 11 L-Isoleucyl-tRNA(Ile) + 13 L-Leucyl-tRNA(Leu) + 9 L-Lysine-tRNA (Lys) + 4 L-Methionyl-tRNA (Met) + 7 L-Phenylalanyl-tRNA(Phe) + 13 L-Prolyl-tRNA(Pro) + 5 L-Seryl-tRNA(Ser) + 10 L-Threonyl-tRNA(Thr) + 2 L-Tryptophanyl-tRNA(Trp) + 12 L-Valyl-tRNA(Val) + 10 L-Aspartyl-tRNA(Asp) + 13 L-Glutamyl-tRNA(Glu) -> 686 H+ + 686 Phosphate + 343 ADP + 343 GDP + 8 tRNA(Tyr) + 2 tRNA(Ala) + 8 tRNA(Arg) + 12 tRNA(Asn) + 7 tRNA(Cys) + 6 tRNA(Gln) + 13 tRNA(Gly) + 6 tRNA(His) + 11 tRNA(Ile) + 13 tRNA(Leu) + 9 tRNA(Lys) + 4 tRNA(Met) + 7 tRNA(Phe) + 13 tRNA(Pro) + 5 tRNA(Ser) + 10 tRNA(Thr) + 2 tRNA(Trp) + 12 tRNA(Val) + 10 tRNA(Asp) + 13 tRNA (Glu) + PAS_chr2-2_0311_peptide  (cytoplasm)

15710. r_PAS_chr2-2_0314_peptide_translation
   5054 H2O + 2527 ATP + 2527 GTP + 37 L-Tyrosyl-tRNA(Tyr) + 71 L-Alanyl-tRNA(Ala) + 62 L-Arginyl-tRNA(Arg) + 75 L-Asparaginyl-tRNA(Asn) + 12 L-Cysteinyl-tRNA(Cys) + 45 L-Glutaminyl-tRNA(Gln) + 63 Glycyl-tRNA(Gly) + 33 L-Histidyl-tRNA(His) + 83 L-Isoleucyl-tRNA(Ile) + 148 L-Leucyl-tRNA(Leu) + 91 L-Lysine-tRNA (Lys) + 19 L-Methionyl-tRNA (Met) + 49 L-Phenylalanyl-tRNA(Phe) + 57 L-Prolyl-tRNA(Pro) + 112 L-Seryl-tRNA(Ser) + 59 L-Threonyl-tRNA(Thr) + 10 L-Tryptophanyl-tRNA(Trp) + 74 L-Valyl-tRNA(Val) + 76 L-Aspartyl-tRNA(Asp) + 87 L-Glutamyl-tRNA(Glu) -> 5054 H+ + 5054 Phosphate + 2527 ADP + 2527 GDP + 37 tRNA(Tyr) + 71 tRNA(Ala) + 62 tRNA(Arg) + 75 tRNA(Asn) + 12 tRNA(Cys) + 45 tRNA(Gln) + 63 tRNA(Gly) + 33 tRNA(His) + 83 tRNA(Ile) + 148 tRNA(Leu) + 91 tRNA(Lys) + 19 tRNA(Met) + 49 tRNA(Phe) + 57 tRNA(Pro) + 112 tRNA(Ser) + 59 tRNA(Thr) + 10 tRNA(Trp) + 74 tRNA(Val) + 76 tRNA(Asp) + 87 tRNA (Glu) + PAS_chr2-2_0314_peptide  (cytoplasm)

15711. r_PAS_chr2-2_0317_peptide_translation
   1730 H2O + 865 ATP + 865 GTP + 16 L-Tyrosyl-tRNA(Tyr) + 26 L-Alanyl-tRNA(Ala) + 17 L-Arginyl-tRNA(Arg) + 18 L-Asparaginyl-tRNA(Asn) + 8 L-Cysteinyl-tRNA(Cys) + 22 L-Glutaminyl-tRNA(Gln) + 24 Glycyl-tRNA(Gly) + 16 L-Histidyl-tRNA(His) + 37 L-Isoleucyl-tRNA(Ile) + 38 L-Leucyl-tRNA(Leu) + 28 L-Lysine-tRNA (Lys) + 13 L-Methionyl-tRNA (Met) + 17 L-Phenylalanyl-tRNA(Phe) + 17 L-Prolyl-tRNA(Pro) + 31 L-Seryl-tRNA(Ser) + 21 L-Threonyl-tRNA(Thr) + 8 L-Tryptophanyl-tRNA(Trp) + 22 L-Valyl-tRNA(Val) + 21 L-Aspartyl-tRNA(Asp) + 32 L-Glutamyl-tRNA(Glu) -> 1730 H+ + 1730 Phosphate + 865 ADP + 865 GDP + 16 tRNA(Tyr) + 26 tRNA(Ala) + 17 tRNA(Arg) + 18 tRNA(Asn) + 8 tRNA(Cys) + 22 tRNA(Gln) + 24 tRNA(Gly) + 16 tRNA(His) + 37 tRNA(Ile) + 38 tRNA(Leu) + 28 tRNA(Lys) + 13 tRNA(Met) + 17 tRNA(Phe) + 17 tRNA(Pro) + 31 tRNA(Ser) + 21 tRNA(Thr) + 8 tRNA(Trp) + 22 tRNA(Val) + 21 tRNA(Asp) + 32 tRNA (Glu) + PAS_chr2-2_0317_peptide  (cytoplasm)

15712. r_PAS_chr2-2_0318_peptide_translation
   1754 H2O + 877 ATP + 877 GTP + 10 L-Tyrosyl-tRNA(Tyr) + 30 L-Alanyl-tRNA(Ala) + 14 L-Arginyl-tRNA(Arg) + 19 L-Asparaginyl-tRNA(Asn) + 5 L-Cysteinyl-tRNA(Cys) + 17 L-Glutaminyl-tRNA(Gln) + 30 Glycyl-tRNA(Gly) + 9 L-Histidyl-tRNA(His) + 27 L-Isoleucyl-tRNA(Ile) + 44 L-Leucyl-tRNA(Leu) + 27 L-Lysine-tRNA (Lys) + 12 L-Methionyl-tRNA (Met) + 23 L-Phenylalanyl-tRNA(Phe) + 17 L-Prolyl-tRNA(Pro) + 44 L-Seryl-tRNA(Ser) + 25 L-Threonyl-tRNA(Thr) + 5 L-Tryptophanyl-tRNA(Trp) + 28 L-Valyl-tRNA(Val) + 25 L-Aspartyl-tRNA(Asp) + 27 L-Glutamyl-tRNA(Glu) -> 1754 H+ + 1754 Phosphate + 877 ADP + 877 GDP + 10 tRNA(Tyr) + 30 tRNA(Ala) + 14 tRNA(Arg) + 19 tRNA(Asn) + 5 tRNA(Cys) + 17 tRNA(Gln) + 30 tRNA(Gly) + 9 tRNA(His) + 27 tRNA(Ile) + 44 tRNA(Leu) + 27 tRNA(Lys) + 12 tRNA(Met) + 23 tRNA(Phe) + 17 tRNA(Pro) + 44 tRNA(Ser) + 25 tRNA(Thr) + 5 tRNA(Trp) + 28 tRNA(Val) + 25 tRNA(Asp) + 27 tRNA (Glu) + PAS_chr2-2_0318_peptide  (cytoplasm)

15713. r_PAS_chr2-2_0322_peptide_translation
   862 H2O + 431 ATP + 431 GTP + 10 L-Tyrosyl-tRNA(Tyr) + 9 L-Alanyl-tRNA(Ala) + 6 L-Arginyl-tRNA(Arg) + 15 L-Asparaginyl-tRNA(Asn) + 4 L-Cysteinyl-tRNA(Cys) + 7 L-Glutaminyl-tRNA(Gln) + 10 Glycyl-tRNA(Gly) + 14 L-Histidyl-tRNA(His) + 16 L-Isoleucyl-tRNA(Ile) + 20 L-Leucyl-tRNA(Leu) + 20 L-Lysine-tRNA (Lys) + 5 L-Methionyl-tRNA (Met) + 4 L-Phenylalanyl-tRNA(Phe) + 8 L-Prolyl-tRNA(Pro) + 20 L-Seryl-tRNA(Ser) + 7 L-Threonyl-tRNA(Thr) + 3 L-Tryptophanyl-tRNA(Trp) + 11 L-Valyl-tRNA(Val) + 9 L-Aspartyl-tRNA(Asp) + 17 L-Glutamyl-tRNA(Glu) -> 862 H+ + 862 Phosphate + 431 ADP + 431 GDP + 10 tRNA(Tyr) + 9 tRNA(Ala) + 6 tRNA(Arg) + 15 tRNA(Asn) + 4 tRNA(Cys) + 7 tRNA(Gln) + 10 tRNA(Gly) + 14 tRNA(His) + 16 tRNA(Ile) + 20 tRNA(Leu) + 20 tRNA(Lys) + 5 tRNA(Met) + 4 tRNA(Phe) + 8 tRNA(Pro) + 20 tRNA(Ser) + 7 tRNA(Thr) + 3 tRNA(Trp) + 11 tRNA(Val) + 9 tRNA(Asp) + 17 tRNA (Glu) + PAS_chr2-2_0322_peptide  (cytoplasm)

15714. r_PAS_chr2-2_0329_peptide_translation
   1930 H2O + 965 ATP + 965 GTP + 13 L-Tyrosyl-tRNA(Tyr) + 43 L-Alanyl-tRNA(Ala) + 27 L-Arginyl-tRNA(Arg) + 13 L-Asparaginyl-tRNA(Asn) + 5 L-Cysteinyl-tRNA(Cys) + 16 L-Glutaminyl-tRNA(Gln) + 22 Glycyl-tRNA(Gly) + 14 L-Histidyl-tRNA(His) + 32 L-Isoleucyl-tRNA(Ile) + 52 L-Leucyl-tRNA(Leu) + 31 L-Lysine-tRNA (Lys) + 13 L-Methionyl-tRNA (Met) + 17 L-Phenylalanyl-tRNA(Phe) + 16 L-Prolyl-tRNA(Pro) + 33 L-Seryl-tRNA(Ser) + 30 L-Threonyl-tRNA(Thr) + 7 L-Tryptophanyl-tRNA(Trp) + 28 L-Valyl-tRNA(Val) + 33 L-Aspartyl-tRNA(Asp) + 37 L-Glutamyl-tRNA(Glu) -> 1930 H+ + 1930 Phosphate + 965 ADP + 965 GDP + 13 tRNA(Tyr) + 43 tRNA(Ala) + 27 tRNA(Arg) + 13 tRNA(Asn) + 5 tRNA(Cys) + 16 tRNA(Gln) + 22 tRNA(Gly) + 14 tRNA(His) + 32 tRNA(Ile) + 52 tRNA(Leu) + 31 tRNA(Lys) + 13 tRNA(Met) + 17 tRNA(Phe) + 16 tRNA(Pro) + 33 tRNA(Ser) + 30 tRNA(Thr) + 7 tRNA(Trp) + 28 tRNA(Val) + 33 tRNA(Asp) + 37 tRNA (Glu) + PAS_chr2-2_0329_peptide  (cytoplasm)

15715. r_PAS_chr2-2_0330_peptide_translation
   1518 H2O + 759 ATP + 759 GTP + 18 L-Tyrosyl-tRNA(Tyr) + 27 L-Alanyl-tRNA(Ala) + 14 L-Arginyl-tRNA(Arg) + 11 L-Asparaginyl-tRNA(Asn) + 7 L-Cysteinyl-tRNA(Cys) + 6 L-Glutaminyl-tRNA(Gln) + 17 Glycyl-tRNA(Gly) + 8 L-Histidyl-tRNA(His) + 29 L-Isoleucyl-tRNA(Ile) + 48 L-Leucyl-tRNA(Leu) + 11 L-Lysine-tRNA (Lys) + 12 L-Methionyl-tRNA (Met) + 31 L-Phenylalanyl-tRNA(Phe) + 25 L-Prolyl-tRNA(Pro) + 37 L-Seryl-tRNA(Ser) + 21 L-Threonyl-tRNA(Thr) + 13 L-Tryptophanyl-tRNA(Trp) + 22 L-Valyl-tRNA(Val) + 14 L-Aspartyl-tRNA(Asp) + 8 L-Glutamyl-tRNA(Glu) -> 1518 H+ + 1518 Phosphate + 759 ADP + 759 GDP + 18 tRNA(Tyr) + 27 tRNA(Ala) + 14 tRNA(Arg) + 11 tRNA(Asn) + 7 tRNA(Cys) + 6 tRNA(Gln) + 17 tRNA(Gly) + 8 tRNA(His) + 29 tRNA(Ile) + 48 tRNA(Leu) + 11 tRNA(Lys) + 12 tRNA(Met) + 31 tRNA(Phe) + 25 tRNA(Pro) + 37 tRNA(Ser) + 21 tRNA(Thr) + 13 tRNA(Trp) + 22 tRNA(Val) + 14 tRNA(Asp) + 8 tRNA (Glu) + PAS_chr2-2_0330_peptide  (cytoplasm)

15716. r_PAS_chr2-2_0337_peptide_translation
   1302 H2O + 651 ATP + 651 GTP + 11 L-Tyrosyl-tRNA(Tyr) + 37 L-Alanyl-tRNA(Ala) + 10 L-Arginyl-tRNA(Arg) + 10 L-Asparaginyl-tRNA(Asn) + 4 L-Cysteinyl-tRNA(Cys) + 9 L-Glutaminyl-tRNA(Gln) + 19 Glycyl-tRNA(Gly) + L-Histidyl-tRNA(His) + 25 L-Isoleucyl-tRNA(Ile) + 33 L-Leucyl-tRNA(Leu) + 30 L-Lysine-tRNA (Lys) + 4 L-Methionyl-tRNA (Met) + 13 L-Phenylalanyl-tRNA(Phe) + 8 L-Prolyl-tRNA(Pro) + 23 L-Seryl-tRNA(Ser) + 17 L-Threonyl-tRNA(Thr) + 2 L-Tryptophanyl-tRNA(Trp) + 21 L-Valyl-tRNA(Val) + 20 L-Aspartyl-tRNA(Asp) + 28 L-Glutamyl-tRNA(Glu) -> 1302 H+ + 1302 Phosphate + 651 ADP + 651 GDP + 11 tRNA(Tyr) + 37 tRNA(Ala) + 10 tRNA(Arg) + 10 tRNA(Asn) + 4 tRNA(Cys) + 9 tRNA(Gln) + 19 tRNA(Gly) + tRNA(His) + 25 tRNA(Ile) + 33 tRNA(Leu) + 30 tRNA(Lys) + 4 tRNA(Met) + 13 tRNA(Phe) + 8 tRNA(Pro) + 23 tRNA(Ser) + 17 tRNA(Thr) + 2 tRNA(Trp) + 21 tRNA(Val) + 20 tRNA(Asp) + 28 tRNA (Glu) + PAS_chr2-2_0337_peptide  (cytoplasm)

15717. r_PAS_chr2-2_0338_peptide_translation
   1414 H2O + 707 ATP + 707 GTP + 11 L-Tyrosyl-tRNA(Tyr) + 38 L-Alanyl-tRNA(Ala) + 14 L-Arginyl-tRNA(Arg) + 14 L-Asparaginyl-tRNA(Asn) + 4 L-Cysteinyl-tRNA(Cys) + 16 L-Glutaminyl-tRNA(Gln) + 16 Glycyl-tRNA(Gly) + L-Histidyl-tRNA(His) + 23 L-Isoleucyl-tRNA(Ile) + 33 L-Leucyl-tRNA(Leu) + 24 L-Lysine-tRNA (Lys) + 5 L-Methionyl-tRNA (Met) + 17 L-Phenylalanyl-tRNA(Phe) + 12 L-Prolyl-tRNA(Pro) + 22 L-Seryl-tRNA(Ser) + 23 L-Threonyl-tRNA(Thr) + 2 L-Tryptophanyl-tRNA(Trp) + 30 L-Valyl-tRNA(Val) + 21 L-Aspartyl-tRNA(Asp) + 27 L-Glutamyl-tRNA(Glu) -> 1414 H+ + 1414 Phosphate + 707 ADP + 707 GDP + 11 tRNA(Tyr) + 38 tRNA(Ala) + 14 tRNA(Arg) + 14 tRNA(Asn) + 4 tRNA(Cys) + 16 tRNA(Gln) + 16 tRNA(Gly) + tRNA(His) + 23 tRNA(Ile) + 33 tRNA(Leu) + 24 tRNA(Lys) + 5 tRNA(Met) + 17 tRNA(Phe) + 12 tRNA(Pro) + 22 tRNA(Ser) + 23 tRNA(Thr) + 2 tRNA(Trp) + 30 tRNA(Val) + 21 tRNA(Asp) + 27 tRNA (Glu) + PAS_chr2-2_0338_peptide  (cytoplasm)

15718. r_PAS_chr2-2_0343_peptide_translation
   2462 H2O + 1231 ATP + 1231 GTP + 18 L-Tyrosyl-tRNA(Tyr) + 39 L-Alanyl-tRNA(Ala) + 29 L-Arginyl-tRNA(Arg) + 25 L-Asparaginyl-tRNA(Asn) + 9 L-Cysteinyl-tRNA(Cys) + 13 L-Glutaminyl-tRNA(Gln) + 53 Glycyl-tRNA(Gly) + 12 L-Histidyl-tRNA(His) + 47 L-Isoleucyl-tRNA(Ile) + 77 L-Leucyl-tRNA(Leu) + 26 L-Lysine-tRNA (Lys) + 14 L-Methionyl-tRNA (Met) + 39 L-Phenylalanyl-tRNA(Phe) + 26 L-Prolyl-tRNA(Pro) + 63 L-Seryl-tRNA(Ser) + 28 L-Threonyl-tRNA(Thr) + 6 L-Tryptophanyl-tRNA(Trp) + 47 L-Valyl-tRNA(Val) + 22 L-Aspartyl-tRNA(Asp) + 22 L-Glutamyl-tRNA(Glu) -> 2462 H+ + 2462 Phosphate + 1231 ADP + 1231 GDP + 18 tRNA(Tyr) + 39 tRNA(Ala) + 29 tRNA(Arg) + 25 tRNA(Asn) + 9 tRNA(Cys) + 13 tRNA(Gln) + 53 tRNA(Gly) + 12 tRNA(His) + 47 tRNA(Ile) + 77 tRNA(Leu) + 26 tRNA(Lys) + 14 tRNA(Met) + 39 tRNA(Phe) + 26 tRNA(Pro) + 63 tRNA(Ser) + 28 tRNA(Thr) + 6 tRNA(Trp) + 47 tRNA(Val) + 22 tRNA(Asp) + 22 tRNA (Glu) + PAS_chr2-2_0343_peptide  (cytoplasm)

15719. r_PAS_chr2-2_0346_peptide_translation
   546 H2O + 273 ATP + 273 GTP + 4 L-Tyrosyl-tRNA(Tyr) + 10 L-Alanyl-tRNA(Ala) + 5 L-Arginyl-tRNA(Arg) + 5 L-Asparaginyl-tRNA(Asn) + 2 L-Cysteinyl-tRNA(Cys) + 8 L-Glutaminyl-tRNA(Gln) + 6 Glycyl-tRNA(Gly) + 4 L-Histidyl-tRNA(His) + 9 L-Isoleucyl-tRNA(Ile) + 20 L-Leucyl-tRNA(Leu) + 5 L-Lysine-tRNA (Lys) + 2 L-Methionyl-tRNA (Met) + 15 L-Phenylalanyl-tRNA(Phe) + 4 L-Prolyl-tRNA(Pro) + 14 L-Seryl-tRNA(Ser) + 11 L-Threonyl-tRNA(Thr) + 7 L-Valyl-tRNA(Val) + L-Aspartyl-tRNA(Asp) + 4 L-Glutamyl-tRNA(Glu) -> 546 H+ + 546 Phosphate + 273 ADP + 273 GDP + 4 tRNA(Tyr) + 10 tRNA(Ala) + 5 tRNA(Arg) + 5 tRNA(Asn) + 2 tRNA(Cys) + 8 tRNA(Gln) + 6 tRNA(Gly) + 4 tRNA(His) + 9 tRNA(Ile) + 20 tRNA(Leu) + 5 tRNA(Lys) + 2 tRNA(Met) + 15 tRNA(Phe) + 4 tRNA(Pro) + 14 tRNA(Ser) + 11 tRNA(Thr) + 7 tRNA(Val) + tRNA(Asp) + 4 tRNA (Glu) + PAS_chr2-2_0346_peptide  (cytoplasm)

15720. r_PAS_chr2-2_0349_peptide_translation
   5774 H2O + 2887 ATP + 2887 GTP + 45 L-Tyrosyl-tRNA(Tyr) + 76 L-Alanyl-tRNA(Ala) + 85 L-Arginyl-tRNA(Arg) + 64 L-Asparaginyl-tRNA(Asn) + 22 L-Cysteinyl-tRNA(Cys) + 73 L-Glutaminyl-tRNA(Gln) + 89 Glycyl-tRNA(Gly) + 23 L-Histidyl-tRNA(His) + 80 L-Isoleucyl-tRNA(Ile) + 142 L-Leucyl-tRNA(Leu) + 98 L-Lysine-tRNA (Lys) + 27 L-Methionyl-tRNA (Met) + 46 L-Phenylalanyl-tRNA(Phe) + 63 L-Prolyl-tRNA(Pro) + 125 L-Seryl-tRNA(Ser) + 78 L-Threonyl-tRNA(Thr) + 8 L-Tryptophanyl-tRNA(Trp) + 99 L-Valyl-tRNA(Val) + 98 L-Aspartyl-tRNA(Asp) + 102 L-Glutamyl-tRNA(Glu) -> 5774 H+ + 5774 Phosphate + 2887 ADP + 2887 GDP + 45 tRNA(Tyr) + 76 tRNA(Ala) + 85 tRNA(Arg) + 64 tRNA(Asn) + 22 tRNA(Cys) + 73 tRNA(Gln) + 89 tRNA(Gly) + 23 tRNA(His) + 80 tRNA(Ile) + 142 tRNA(Leu) + 98 tRNA(Lys) + 27 tRNA(Met) + 46 tRNA(Phe) + 63 tRNA(Pro) + 125 tRNA(Ser) + 78 tRNA(Thr) + 8 tRNA(Trp) + 99 tRNA(Val) + 98 tRNA(Asp) + 102 tRNA (Glu) + PAS_chr2-2_0349_peptide  (cytoplasm)

15721. r_PAS_chr2-2_0355_peptide_translation
   1138 H2O + 569 ATP + 569 GTP + 9 L-Tyrosyl-tRNA(Tyr) + 31 L-Alanyl-tRNA(Ala) + 9 L-Arginyl-tRNA(Arg) + 4 L-Asparaginyl-tRNA(Asn) + 2 L-Cysteinyl-tRNA(Cys) + 7 L-Glutaminyl-tRNA(Gln) + 30 Glycyl-tRNA(Gly) + L-Histidyl-tRNA(His) + 15 L-Isoleucyl-tRNA(Ile) + 22 L-Leucyl-tRNA(Leu) + 23 L-Lysine-tRNA (Lys) + 8 L-Methionyl-tRNA (Met) + 18 L-Phenylalanyl-tRNA(Phe) + 14 L-Prolyl-tRNA(Pro) + 21 L-Seryl-tRNA(Ser) + 18 L-Threonyl-tRNA(Thr) + 3 L-Tryptophanyl-tRNA(Trp) + 27 L-Valyl-tRNA(Val) + 13 L-Aspartyl-tRNA(Asp) + 9 L-Glutamyl-tRNA(Glu) -> 1138 H+ + 1138 Phosphate + 569 ADP + 569 GDP + 9 tRNA(Tyr) + 31 tRNA(Ala) + 9 tRNA(Arg) + 4 tRNA(Asn) + 2 tRNA(Cys) + 7 tRNA(Gln) + 30 tRNA(Gly) + tRNA(His) + 15 tRNA(Ile) + 22 tRNA(Leu) + 23 tRNA(Lys) + 8 tRNA(Met) + 18 tRNA(Phe) + 14 tRNA(Pro) + 21 tRNA(Ser) + 18 tRNA(Thr) + 3 tRNA(Trp) + 27 tRNA(Val) + 13 tRNA(Asp) + 9 tRNA (Glu) + PAS_chr2-2_0355_peptide  (cytoplasm)

15722. r_PAS_chr2-2_0357_peptide_translation
   1566 H2O + 783 ATP + 783 GTP + 17 L-Tyrosyl-tRNA(Tyr) + 19 L-Alanyl-tRNA(Ala) + 8 L-Arginyl-tRNA(Arg) + 11 L-Asparaginyl-tRNA(Asn) + 5 L-Cysteinyl-tRNA(Cys) + 11 L-Glutaminyl-tRNA(Gln) + 28 Glycyl-tRNA(Gly) + 10 L-Histidyl-tRNA(His) + 32 L-Isoleucyl-tRNA(Ile) + 51 L-Leucyl-tRNA(Leu) + 19 L-Lysine-tRNA (Lys) + 11 L-Methionyl-tRNA (Met) + 36 L-Phenylalanyl-tRNA(Phe) + 18 L-Prolyl-tRNA(Pro) + 25 L-Seryl-tRNA(Ser) + 26 L-Threonyl-tRNA(Thr) + 9 L-Tryptophanyl-tRNA(Trp) + 25 L-Valyl-tRNA(Val) + 15 L-Aspartyl-tRNA(Asp) + 15 L-Glutamyl-tRNA(Glu) -> 1566 H+ + 1566 Phosphate + 783 ADP + 783 GDP + 17 tRNA(Tyr) + 19 tRNA(Ala) + 8 tRNA(Arg) + 11 tRNA(Asn) + 5 tRNA(Cys) + 11 tRNA(Gln) + 28 tRNA(Gly) + 10 tRNA(His) + 32 tRNA(Ile) + 51 tRNA(Leu) + 19 tRNA(Lys) + 11 tRNA(Met) + 36 tRNA(Phe) + 18 tRNA(Pro) + 25 tRNA(Ser) + 26 tRNA(Thr) + 9 tRNA(Trp) + 25 tRNA(Val) + 15 tRNA(Asp) + 15 tRNA (Glu) + PAS_chr2-2_0357_peptide  (cytoplasm)

15723. r_PAS_chr2-2_0359_peptide_translation
   986 H2O + 493 ATP + 493 GTP + 10 L-Tyrosyl-tRNA(Tyr) + 9 L-Alanyl-tRNA(Ala) + 10 L-Arginyl-tRNA(Arg) + 11 L-Asparaginyl-tRNA(Asn) + 2 L-Cysteinyl-tRNA(Cys) + 12 L-Glutaminyl-tRNA(Gln) + 19 Glycyl-tRNA(Gly) + 7 L-Histidyl-tRNA(His) + 15 L-Isoleucyl-tRNA(Ile) + 22 L-Leucyl-tRNA(Leu) + 17 L-Lysine-tRNA (Lys) + 6 L-Methionyl-tRNA (Met) + 19 L-Phenylalanyl-tRNA(Phe) + 11 L-Prolyl-tRNA(Pro) + 16 L-Seryl-tRNA(Ser) + 10 L-Threonyl-tRNA(Thr) + 3 L-Tryptophanyl-tRNA(Trp) + 14 L-Valyl-tRNA(Val) + 21 L-Aspartyl-tRNA(Asp) + 12 L-Glutamyl-tRNA(Glu) -> 986 H+ + 986 Phosphate + 493 ADP + 493 GDP + 10 tRNA(Tyr) + 9 tRNA(Ala) + 10 tRNA(Arg) + 11 tRNA(Asn) + 2 tRNA(Cys) + 12 tRNA(Gln) + 19 tRNA(Gly) + 7 tRNA(His) + 15 tRNA(Ile) + 22 tRNA(Leu) + 17 tRNA(Lys) + 6 tRNA(Met) + 19 tRNA(Phe) + 11 tRNA(Pro) + 16 tRNA(Ser) + 10 tRNA(Thr) + 3 tRNA(Trp) + 14 tRNA(Val) + 21 tRNA(Asp) + 12 tRNA (Glu) + PAS_chr2-2_0359_peptide  (cytoplasm)

15724. r_PAS_chr2-2_0366_peptide_translation
   642 H2O + 321 ATP + 321 GTP + 7 L-Tyrosyl-tRNA(Tyr) + 12 L-Alanyl-tRNA(Ala) + 11 L-Arginyl-tRNA(Arg) + 8 L-Asparaginyl-tRNA(Asn) + L-Cysteinyl-tRNA(Cys) + 8 L-Glutaminyl-tRNA(Gln) + 12 Glycyl-tRNA(Gly) + 4 L-Histidyl-tRNA(His) + 10 L-Isoleucyl-tRNA(Ile) + 10 L-Leucyl-tRNA(Leu) + 15 L-Lysine-tRNA (Lys) + 4 L-Methionyl-tRNA (Met) + 5 L-Phenylalanyl-tRNA(Phe) + 4 L-Prolyl-tRNA(Pro) + 10 L-Seryl-tRNA(Ser) + 10 L-Threonyl-tRNA(Thr) + 4 L-Tryptophanyl-tRNA(Trp) + 8 L-Valyl-tRNA(Val) + 8 L-Aspartyl-tRNA(Asp) + 9 L-Glutamyl-tRNA(Glu) -> 642 H+ + 642 Phosphate + 321 ADP + 321 GDP + 7 tRNA(Tyr) + 12 tRNA(Ala) + 11 tRNA(Arg) + 8 tRNA(Asn) + tRNA(Cys) + 8 tRNA(Gln) + 12 tRNA(Gly) + 4 tRNA(His) + 10 tRNA(Ile) + 10 tRNA(Leu) + 15 tRNA(Lys) + 4 tRNA(Met) + 5 tRNA(Phe) + 4 tRNA(Pro) + 10 tRNA(Ser) + 10 tRNA(Thr) + 4 tRNA(Trp) + 8 tRNA(Val) + 8 tRNA(Asp) + 9 tRNA (Glu) + PAS_chr2-2_0366_peptide  (cytoplasm)

15725. r_PAS_chr2-2_0380_peptide_translation
   3690 H2O + 1845 ATP + 1845 GTP + 28 L-Tyrosyl-tRNA(Tyr) + 61 L-Alanyl-tRNA(Ala) + 41 L-Arginyl-tRNA(Arg) + 35 L-Asparaginyl-tRNA(Asn) + 5 L-Cysteinyl-tRNA(Cys) + 40 L-Glutaminyl-tRNA(Gln) + 46 Glycyl-tRNA(Gly) + 18 L-Histidyl-tRNA(His) + 52 L-Isoleucyl-tRNA(Ile) + 93 L-Leucyl-tRNA(Leu) + 66 L-Lysine-tRNA (Lys) + 17 L-Methionyl-tRNA (Met) + 48 L-Phenylalanyl-tRNA(Phe) + 32 L-Prolyl-tRNA(Pro) + 85 L-Seryl-tRNA(Ser) + 58 L-Threonyl-tRNA(Thr) + 21 L-Tryptophanyl-tRNA(Trp) + 61 L-Valyl-tRNA(Val) + 64 L-Aspartyl-tRNA(Asp) + 51 L-Glutamyl-tRNA(Glu) -> 3690 H+ + 3690 Phosphate + 1845 ADP + 1845 GDP + 28 tRNA(Tyr) + 61 tRNA(Ala) + 41 tRNA(Arg) + 35 tRNA(Asn) + 5 tRNA(Cys) + 40 tRNA(Gln) + 46 tRNA(Gly) + 18 tRNA(His) + 52 tRNA(Ile) + 93 tRNA(Leu) + 66 tRNA(Lys) + 17 tRNA(Met) + 48 tRNA(Phe) + 32 tRNA(Pro) + 85 tRNA(Ser) + 58 tRNA(Thr) + 21 tRNA(Trp) + 61 tRNA(Val) + 64 tRNA(Asp) + 51 tRNA (Glu) + PAS_chr2-2_0380_peptide  (cytoplasm)

15726. r_PAS_chr2-2_0382_peptide_translation
   650 H2O + 325 ATP + 325 GTP + 5 L-Tyrosyl-tRNA(Tyr) + 3 L-Alanyl-tRNA(Ala) + L-Arginyl-tRNA(Arg) + 7 L-Asparaginyl-tRNA(Asn) + 3 L-Cysteinyl-tRNA(Cys) + 7 L-Glutaminyl-tRNA(Gln) + 14 Glycyl-tRNA(Gly) + 2 L-Histidyl-tRNA(His) + 10 L-Isoleucyl-tRNA(Ile) + 16 L-Leucyl-tRNA(Leu) + 21 L-Lysine-tRNA (Lys) + 2 L-Methionyl-tRNA (Met) + 13 L-Phenylalanyl-tRNA(Phe) + 9 L-Prolyl-tRNA(Pro) + 11 L-Seryl-tRNA(Ser) + 5 L-Threonyl-tRNA(Thr) + L-Tryptophanyl-tRNA(Trp) + 9 L-Valyl-tRNA(Val) + 8 L-Aspartyl-tRNA(Asp) + 15 L-Glutamyl-tRNA(Glu) -> 650 H+ + 650 Phosphate + 325 ADP + 325 GDP + 5 tRNA(Tyr) + 3 tRNA(Ala) + tRNA(Arg) + 7 tRNA(Asn) + 3 tRNA(Cys) + 7 tRNA(Gln) + 14 tRNA(Gly) + 2 tRNA(His) + 10 tRNA(Ile) + 16 tRNA(Leu) + 21 tRNA(Lys) + 2 tRNA(Met) + 13 tRNA(Phe) + 9 tRNA(Pro) + 11 tRNA(Ser) + 5 tRNA(Thr) + tRNA(Trp) + 9 tRNA(Val) + 8 tRNA(Asp) + 15 tRNA (Glu) + PAS_chr2-2_0382_peptide  (cytoplasm)

15727. r_PAS_chr2-2_0387_peptide_translation
   6566 H2O + 3283 ATP + 3283 GTP + 47 L-Tyrosyl-tRNA(Tyr) + 112 L-Alanyl-tRNA(Ala) + 91 L-Arginyl-tRNA(Arg) + 100 L-Asparaginyl-tRNA(Asn) + 25 L-Cysteinyl-tRNA(Cys) + 74 L-Glutaminyl-tRNA(Gln) + 102 Glycyl-tRNA(Gly) + 29 L-Histidyl-tRNA(His) + 103 L-Isoleucyl-tRNA(Ile) + 140 L-Leucyl-tRNA(Leu) + 105 L-Lysine-tRNA (Lys) + 50 L-Methionyl-tRNA (Met) + 68 L-Phenylalanyl-tRNA(Phe) + 69 L-Prolyl-tRNA(Pro) + 115 L-Seryl-tRNA(Ser) + 87 L-Threonyl-tRNA(Thr) + 6 L-Tryptophanyl-tRNA(Trp) + 104 L-Valyl-tRNA(Val) + 99 L-Aspartyl-tRNA(Asp) + 115 L-Glutamyl-tRNA(Glu) -> 6566 H+ + 6566 Phosphate + 3283 ADP + 3283 GDP + 47 tRNA(Tyr) + 112 tRNA(Ala) + 91 tRNA(Arg) + 100 tRNA(Asn) + 25 tRNA(Cys) + 74 tRNA(Gln) + 102 tRNA(Gly) + 29 tRNA(His) + 103 tRNA(Ile) + 140 tRNA(Leu) + 105 tRNA(Lys) + 50 tRNA(Met) + 68 tRNA(Phe) + 69 tRNA(Pro) + 115 tRNA(Ser) + 87 tRNA(Thr) + 6 tRNA(Trp) + 104 tRNA(Val) + 99 tRNA(Asp) + 115 tRNA (Glu) + PAS_chr2-2_0387_peptide  (cytoplasm)

15728. r_PAS_chr2-2_0391_peptide_translation
   1934 H2O + 967 ATP + 967 GTP + 20 L-Tyrosyl-tRNA(Tyr) + 42 L-Alanyl-tRNA(Ala) + 19 L-Arginyl-tRNA(Arg) + 24 L-Asparaginyl-tRNA(Asn) + 15 L-Cysteinyl-tRNA(Cys) + 13 L-Glutaminyl-tRNA(Gln) + 44 Glycyl-tRNA(Gly) + 5 L-Histidyl-tRNA(His) + 35 L-Isoleucyl-tRNA(Ile) + 39 L-Leucyl-tRNA(Leu) + 10 L-Lysine-tRNA (Lys) + 16 L-Methionyl-tRNA (Met) + 34 L-Phenylalanyl-tRNA(Phe) + 13 L-Prolyl-tRNA(Pro) + 32 L-Seryl-tRNA(Ser) + 22 L-Threonyl-tRNA(Thr) + 17 L-Tryptophanyl-tRNA(Trp) + 42 L-Valyl-tRNA(Val) + 18 L-Aspartyl-tRNA(Asp) + 23 L-Glutamyl-tRNA(Glu) -> 1934 H+ + 1934 Phosphate + 967 ADP + 967 GDP + 20 tRNA(Tyr) + 42 tRNA(Ala) + 19 tRNA(Arg) + 24 tRNA(Asn) + 15 tRNA(Cys) + 13 tRNA(Gln) + 44 tRNA(Gly) + 5 tRNA(His) + 35 tRNA(Ile) + 39 tRNA(Leu) + 10 tRNA(Lys) + 16 tRNA(Met) + 34 tRNA(Phe) + 13 tRNA(Pro) + 32 tRNA(Ser) + 22 tRNA(Thr) + 17 tRNA(Trp) + 42 tRNA(Val) + 18 tRNA(Asp) + 23 tRNA (Glu) + PAS_chr2-2_0391_peptide  (cytoplasm)

15729. r_PAS_chr2-2_0401_peptide_translation
   1474 H2O + 737 ATP + 737 GTP + 12 L-Tyrosyl-tRNA(Tyr) + 17 L-Alanyl-tRNA(Ala) + 28 L-Arginyl-tRNA(Arg) + 29 L-Asparaginyl-tRNA(Asn) + 3 L-Cysteinyl-tRNA(Cys) + 9 L-Glutaminyl-tRNA(Gln) + 15 Glycyl-tRNA(Gly) + 7 L-Histidyl-tRNA(His) + 17 L-Isoleucyl-tRNA(Ile) + 26 L-Leucyl-tRNA(Leu) + 35 L-Lysine-tRNA (Lys) + 7 L-Methionyl-tRNA (Met) + 15 L-Phenylalanyl-tRNA(Phe) + 15 L-Prolyl-tRNA(Pro) + 36 L-Seryl-tRNA(Ser) + 18 L-Threonyl-tRNA(Thr) + 4 L-Tryptophanyl-tRNA(Trp) + 22 L-Valyl-tRNA(Val) + 30 L-Aspartyl-tRNA(Asp) + 23 L-Glutamyl-tRNA(Glu) -> 1474 H+ + 1474 Phosphate + 737 ADP + 737 GDP + 12 tRNA(Tyr) + 17 tRNA(Ala) + 28 tRNA(Arg) + 29 tRNA(Asn) + 3 tRNA(Cys) + 9 tRNA(Gln) + 15 tRNA(Gly) + 7 tRNA(His) + 17 tRNA(Ile) + 26 tRNA(Leu) + 35 tRNA(Lys) + 7 tRNA(Met) + 15 tRNA(Phe) + 15 tRNA(Pro) + 36 tRNA(Ser) + 18 tRNA(Thr) + 4 tRNA(Trp) + 22 tRNA(Val) + 30 tRNA(Asp) + 23 tRNA (Glu) + PAS_chr2-2_0401_peptide  (cytoplasm)

15730. r_PAS_chr2-2_0402_peptide_translation
   2258 H2O + 1129 ATP + 1129 GTP + 11 L-Tyrosyl-tRNA(Tyr) + 51 L-Alanyl-tRNA(Ala) + 34 L-Arginyl-tRNA(Arg) + 16 L-Asparaginyl-tRNA(Asn) + 10 L-Cysteinyl-tRNA(Cys) + 25 L-Glutaminyl-tRNA(Gln) + 34 Glycyl-tRNA(Gly) + 11 L-Histidyl-tRNA(His) + 45 L-Isoleucyl-tRNA(Ile) + 53 L-Leucyl-tRNA(Leu) + 31 L-Lysine-tRNA (Lys) + 17 L-Methionyl-tRNA (Met) + 11 L-Phenylalanyl-tRNA(Phe) + 21 L-Prolyl-tRNA(Pro) + 38 L-Seryl-tRNA(Ser) + 28 L-Threonyl-tRNA(Thr) + 5 L-Tryptophanyl-tRNA(Trp) + 49 L-Valyl-tRNA(Val) + 34 L-Aspartyl-tRNA(Asp) + 40 L-Glutamyl-tRNA(Glu) -> 2258 H+ + 2258 Phosphate + 1129 ADP + 1129 GDP + 11 tRNA(Tyr) + 51 tRNA(Ala) + 34 tRNA(Arg) + 16 tRNA(Asn) + 10 tRNA(Cys) + 25 tRNA(Gln) + 34 tRNA(Gly) + 11 tRNA(His) + 45 tRNA(Ile) + 53 tRNA(Leu) + 31 tRNA(Lys) + 17 tRNA(Met) + 11 tRNA(Phe) + 21 tRNA(Pro) + 38 tRNA(Ser) + 28 tRNA(Thr) + 5 tRNA(Trp) + 49 tRNA(Val) + 34 tRNA(Asp) + 40 tRNA (Glu) + PAS_chr2-2_0402_peptide  (cytoplasm)

15731. r_PAS_chr2-2_0407_peptide_translation
   1654 H2O + 827 ATP + 827 GTP + 10 L-Tyrosyl-tRNA(Tyr) + 42 L-Alanyl-tRNA(Ala) + 17 L-Arginyl-tRNA(Arg) + 14 L-Asparaginyl-tRNA(Asn) + 5 L-Cysteinyl-tRNA(Cys) + 17 L-Glutaminyl-tRNA(Gln) + 37 Glycyl-tRNA(Gly) + 6 L-Histidyl-tRNA(His) + 28 L-Isoleucyl-tRNA(Ile) + 40 L-Leucyl-tRNA(Leu) + 27 L-Lysine-tRNA (Lys) + 8 L-Methionyl-tRNA (Met) + 15 L-Phenylalanyl-tRNA(Phe) + 15 L-Prolyl-tRNA(Pro) + 28 L-Seryl-tRNA(Ser) + 14 L-Threonyl-tRNA(Thr) + 2 L-Tryptophanyl-tRNA(Trp) + 32 L-Valyl-tRNA(Val) + 29 L-Aspartyl-tRNA(Asp) + 27 L-Glutamyl-tRNA(Glu) -> 1654 H+ + 1654 Phosphate + 827 ADP + 827 GDP + 10 tRNA(Tyr) + 42 tRNA(Ala) + 17 tRNA(Arg) + 14 tRNA(Asn) + 5 tRNA(Cys) + 17 tRNA(Gln) + 37 tRNA(Gly) + 6 tRNA(His) + 28 tRNA(Ile) + 40 tRNA(Leu) + 27 tRNA(Lys) + 8 tRNA(Met) + 15 tRNA(Phe) + 15 tRNA(Pro) + 28 tRNA(Ser) + 14 tRNA(Thr) + 2 tRNA(Trp) + 32 tRNA(Val) + 29 tRNA(Asp) + 27 tRNA (Glu) + PAS_chr2-2_0407_peptide  (cytoplasm)

15732. r_PAS_chr2-2_0408_peptide_translation
   1306 H2O + 653 ATP + 653 GTP + 13 L-Tyrosyl-tRNA(Tyr) + 25 L-Alanyl-tRNA(Ala) + 10 L-Arginyl-tRNA(Arg) + 15 L-Asparaginyl-tRNA(Asn) + 13 L-Cysteinyl-tRNA(Cys) + 11 L-Glutaminyl-tRNA(Gln) + 25 Glycyl-tRNA(Gly) + 11 L-Histidyl-tRNA(His) + 20 L-Isoleucyl-tRNA(Ile) + 34 L-Leucyl-tRNA(Leu) + 15 L-Lysine-tRNA (Lys) + 5 L-Methionyl-tRNA (Met) + 11 L-Phenylalanyl-tRNA(Phe) + 14 L-Prolyl-tRNA(Pro) + 24 L-Seryl-tRNA(Ser) + 19 L-Threonyl-tRNA(Thr) + L-Tryptophanyl-tRNA(Trp) + 26 L-Valyl-tRNA(Val) + 17 L-Aspartyl-tRNA(Asp) + 17 L-Glutamyl-tRNA(Glu) -> 1306 H+ + 1306 Phosphate + 653 ADP + 653 GDP + 13 tRNA(Tyr) + 25 tRNA(Ala) + 10 tRNA(Arg) + 15 tRNA(Asn) + 13 tRNA(Cys) + 11 tRNA(Gln) + 25 tRNA(Gly) + 11 tRNA(His) + 20 tRNA(Ile) + 34 tRNA(Leu) + 15 tRNA(Lys) + 5 tRNA(Met) + 11 tRNA(Phe) + 14 tRNA(Pro) + 24 tRNA(Ser) + 19 tRNA(Thr) + tRNA(Trp) + 26 tRNA(Val) + 17 tRNA(Asp) + 17 tRNA (Glu) + PAS_chr2-2_0408_peptide  (cytoplasm)

15733. r_PAS_chr2-2_0420_peptide_translation
   2822 H2O + 1411 ATP + 1411 GTP + 29 L-Tyrosyl-tRNA(Tyr) + 35 L-Alanyl-tRNA(Ala) + 46 L-Arginyl-tRNA(Arg) + 32 L-Asparaginyl-tRNA(Asn) + 5 L-Cysteinyl-tRNA(Cys) + 26 L-Glutaminyl-tRNA(Gln) + 37 Glycyl-tRNA(Gly) + 12 L-Histidyl-tRNA(His) + 44 L-Isoleucyl-tRNA(Ile) + 65 L-Leucyl-tRNA(Leu) + 56 L-Lysine-tRNA (Lys) + 12 L-Methionyl-tRNA (Met) + 37 L-Phenylalanyl-tRNA(Phe) + 27 L-Prolyl-tRNA(Pro) + 52 L-Seryl-tRNA(Ser) + 31 L-Threonyl-tRNA(Thr) + 11 L-Tryptophanyl-tRNA(Trp) + 49 L-Valyl-tRNA(Val) + 52 L-Aspartyl-tRNA(Asp) + 47 L-Glutamyl-tRNA(Glu) -> 2822 H+ + 2822 Phosphate + 1411 ADP + 1411 GDP + 29 tRNA(Tyr) + 35 tRNA(Ala) + 46 tRNA(Arg) + 32 tRNA(Asn) + 5 tRNA(Cys) + 26 tRNA(Gln) + 37 tRNA(Gly) + 12 tRNA(His) + 44 tRNA(Ile) + 65 tRNA(Leu) + 56 tRNA(Lys) + 12 tRNA(Met) + 37 tRNA(Phe) + 27 tRNA(Pro) + 52 tRNA(Ser) + 31 tRNA(Thr) + 11 tRNA(Trp) + 49 tRNA(Val) + 52 tRNA(Asp) + 47 tRNA (Glu) + PAS_chr2-2_0420_peptide  (cytoplasm)

15734. r_PAS_chr2-2_0423_peptide_translation
   5362 H2O + 2681 ATP + 2681 GTP + 41 L-Tyrosyl-tRNA(Tyr) + 73 L-Alanyl-tRNA(Ala) + 69 L-Arginyl-tRNA(Arg) + 63 L-Asparaginyl-tRNA(Asn) + 20 L-Cysteinyl-tRNA(Cys) + 40 L-Glutaminyl-tRNA(Gln) + 122 Glycyl-tRNA(Gly) + 27 L-Histidyl-tRNA(His) + 97 L-Isoleucyl-tRNA(Ile) + 129 L-Leucyl-tRNA(Leu) + 76 L-Lysine-tRNA (Lys) + 25 L-Methionyl-tRNA (Met) + 52 L-Phenylalanyl-tRNA(Phe) + 62 L-Prolyl-tRNA(Pro) + 105 L-Seryl-tRNA(Ser) + 79 L-Threonyl-tRNA(Thr) + 3 L-Tryptophanyl-tRNA(Trp) + 99 L-Valyl-tRNA(Val) + 79 L-Aspartyl-tRNA(Asp) + 79 L-Glutamyl-tRNA(Glu) -> 5362 H+ + 5362 Phosphate + 2681 ADP + 2681 GDP + 41 tRNA(Tyr) + 73 tRNA(Ala) + 69 tRNA(Arg) + 63 tRNA(Asn) + 20 tRNA(Cys) + 40 tRNA(Gln) + 122 tRNA(Gly) + 27 tRNA(His) + 97 tRNA(Ile) + 129 tRNA(Leu) + 76 tRNA(Lys) + 25 tRNA(Met) + 52 tRNA(Phe) + 62 tRNA(Pro) + 105 tRNA(Ser) + 79 tRNA(Thr) + 3 tRNA(Trp) + 99 tRNA(Val) + 79 tRNA(Asp) + 79 tRNA (Glu) + PAS_chr2-2_0423_peptide  (cytoplasm)

15735. r_PAS_chr2-2_0431_peptide_translation
   2522 H2O + 1261 ATP + 1261 GTP + 16 L-Tyrosyl-tRNA(Tyr) + 47 L-Alanyl-tRNA(Ala) + 40 L-Arginyl-tRNA(Arg) + 26 L-Asparaginyl-tRNA(Asn) + 8 L-Cysteinyl-tRNA(Cys) + 28 L-Glutaminyl-tRNA(Gln) + 34 Glycyl-tRNA(Gly) + 23 L-Histidyl-tRNA(His) + 31 L-Isoleucyl-tRNA(Ile) + 77 L-Leucyl-tRNA(Leu) + 35 L-Lysine-tRNA (Lys) + 12 L-Methionyl-tRNA (Met) + 19 L-Phenylalanyl-tRNA(Phe) + 21 L-Prolyl-tRNA(Pro) + 50 L-Seryl-tRNA(Ser) + 39 L-Threonyl-tRNA(Thr) + 4 L-Tryptophanyl-tRNA(Trp) + 48 L-Valyl-tRNA(Val) + 35 L-Aspartyl-tRNA(Asp) + 37 L-Glutamyl-tRNA(Glu) -> 2522 H+ + 2522 Phosphate + 1261 ADP + 1261 GDP + 16 tRNA(Tyr) + 47 tRNA(Ala) + 40 tRNA(Arg) + 26 tRNA(Asn) + 8 tRNA(Cys) + 28 tRNA(Gln) + 34 tRNA(Gly) + 23 tRNA(His) + 31 tRNA(Ile) + 77 tRNA(Leu) + 35 tRNA(Lys) + 12 tRNA(Met) + 19 tRNA(Phe) + 21 tRNA(Pro) + 50 tRNA(Ser) + 39 tRNA(Thr) + 4 tRNA(Trp) + 48 tRNA(Val) + 35 tRNA(Asp) + 37 tRNA (Glu) + PAS_chr2-2_0431_peptide  (cytoplasm)

15736. r_PAS_chr2-2_0434_peptide_translation
   626 H2O + 313 ATP + 313 GTP + 5 L-Tyrosyl-tRNA(Tyr) + 9 L-Alanyl-tRNA(Ala) + 11 L-Arginyl-tRNA(Arg) + 9 L-Asparaginyl-tRNA(Asn) + L-Cysteinyl-tRNA(Cys) + 7 L-Glutaminyl-tRNA(Gln) + 9 Glycyl-tRNA(Gly) + 2 L-Histidyl-tRNA(His) + 12 L-Isoleucyl-tRNA(Ile) + 11 L-Leucyl-tRNA(Leu) + 7 L-Lysine-tRNA (Lys) + 4 L-Methionyl-tRNA (Met) + 5 L-Phenylalanyl-tRNA(Phe) + 6 L-Prolyl-tRNA(Pro) + 7 L-Seryl-tRNA(Ser) + 10 L-Threonyl-tRNA(Thr) + L-Tryptophanyl-tRNA(Trp) + 7 L-Valyl-tRNA(Val) + 14 L-Aspartyl-tRNA(Asp) + 19 L-Glutamyl-tRNA(Glu) -> 626 H+ + 626 Phosphate + 313 ADP + 313 GDP + 5 tRNA(Tyr) + 9 tRNA(Ala) + 11 tRNA(Arg) + 9 tRNA(Asn) + tRNA(Cys) + 7 tRNA(Gln) + 9 tRNA(Gly) + 2 tRNA(His) + 12 tRNA(Ile) + 11 tRNA(Leu) + 7 tRNA(Lys) + 4 tRNA(Met) + 5 tRNA(Phe) + 6 tRNA(Pro) + 7 tRNA(Ser) + 10 tRNA(Thr) + tRNA(Trp) + 7 tRNA(Val) + 14 tRNA(Asp) + 19 tRNA (Glu) + PAS_chr2-2_0434_peptide  (cytoplasm)

15737. r_PAS_chr2-2_0437_peptide_translation
   6106 H2O + 3053 ATP + 3053 GTP + 68 L-Tyrosyl-tRNA(Tyr) + 85 L-Alanyl-tRNA(Ala) + 85 L-Arginyl-tRNA(Arg) + 84 L-Asparaginyl-tRNA(Asn) + 26 L-Cysteinyl-tRNA(Cys) + 50 L-Glutaminyl-tRNA(Gln) + 90 Glycyl-tRNA(Gly) + 43 L-Histidyl-tRNA(His) + 94 L-Isoleucyl-tRNA(Ile) + 150 L-Leucyl-tRNA(Leu) + 70 L-Lysine-tRNA (Lys) + 26 L-Methionyl-tRNA (Met) + 73 L-Phenylalanyl-tRNA(Phe) + 74 L-Prolyl-tRNA(Pro) + 126 L-Seryl-tRNA(Ser) + 77 L-Threonyl-tRNA(Thr) + 27 L-Tryptophanyl-tRNA(Trp) + 84 L-Valyl-tRNA(Val) + 87 L-Aspartyl-tRNA(Asp) + 107 L-Glutamyl-tRNA(Glu) -> 6106 H+ + 6106 Phosphate + 3053 ADP + 3053 GDP + 68 tRNA(Tyr) + 85 tRNA(Ala) + 85 tRNA(Arg) + 84 tRNA(Asn) + 26 tRNA(Cys) + 50 tRNA(Gln) + 90 tRNA(Gly) + 43 tRNA(His) + 94 tRNA(Ile) + 150 tRNA(Leu) + 70 tRNA(Lys) + 26 tRNA(Met) + 73 tRNA(Phe) + 74 tRNA(Pro) + 126 tRNA(Ser) + 77 tRNA(Thr) + 27 tRNA(Trp) + 84 tRNA(Val) + 87 tRNA(Asp) + 107 tRNA (Glu) + PAS_chr2-2_0437_peptide  (cytoplasm)

15738. r_PAS_chr2-2_0446_peptide_translation
   946 H2O + 473 ATP + 473 GTP + 13 L-Tyrosyl-tRNA(Tyr) + 10 L-Alanyl-tRNA(Ala) + 5 L-Arginyl-tRNA(Arg) + 12 L-Asparaginyl-tRNA(Asn) + 2 L-Cysteinyl-tRNA(Cys) + 7 L-Glutaminyl-tRNA(Gln) + 9 Glycyl-tRNA(Gly) + 4 L-Histidyl-tRNA(His) + 19 L-Isoleucyl-tRNA(Ile) + 22 L-Leucyl-tRNA(Leu) + 22 L-Lysine-tRNA (Lys) + 2 L-Methionyl-tRNA (Met) + 12 L-Phenylalanyl-tRNA(Phe) + 8 L-Prolyl-tRNA(Pro) + 19 L-Seryl-tRNA(Ser) + 12 L-Threonyl-tRNA(Thr) + 2 L-Tryptophanyl-tRNA(Trp) + 21 L-Valyl-tRNA(Val) + 19 L-Aspartyl-tRNA(Asp) + 16 L-Glutamyl-tRNA(Glu) -> 946 H+ + 946 Phosphate + 473 ADP + 473 GDP + 13 tRNA(Tyr) + 10 tRNA(Ala) + 5 tRNA(Arg) + 12 tRNA(Asn) + 2 tRNA(Cys) + 7 tRNA(Gln) + 9 tRNA(Gly) + 4 tRNA(His) + 19 tRNA(Ile) + 22 tRNA(Leu) + 22 tRNA(Lys) + 2 tRNA(Met) + 12 tRNA(Phe) + 8 tRNA(Pro) + 19 tRNA(Ser) + 12 tRNA(Thr) + 2 tRNA(Trp) + 21 tRNA(Val) + 19 tRNA(Asp) + 16 tRNA (Glu) + PAS_chr2-2_0446_peptide  (cytoplasm)